Transport in Streptococcus criceti
Subsystem of Streptococcus_criceti_MAG_01_testmultiplegenomes (TheMEMOLab/SalmonMicrobialGenomeAtlas_SMGA), a genome-scale metabolic model of Streptococcus criceti. It holds 109 reactions and 109 genes.
The model file names no subsystems; reactions are grouped by the subsystem or pathway that their identifiers have in BiGG, VMH, KEGG or MetaCyc, so a group may be only a fragment of its pathway.

- Trehalose [extracellular space] + Phosphoenolpyruvate [cytosol] <-> Pyruvate [cytosol] + Alpha,alpha'-Trehalose 6-phosphate [cytosol]. trehalose transport via PEP Pyr PTS, encoded by Streptococcus_criceti_MAG_01__testmultiplegenomes.RAST.CDS.1858 or Streptococcus_criceti_MAG_01__testmultiplegenomes.RAST.CDS.1858 or Streptococcus_criceti_MAG_01__testmultiplegenomes.RAST.CDS.1858 or Streptococcus_criceti_MAG_01__testmultiplegenomes.RAST.CDS.1527.
- N-Acetyl-D-glucosamine [extracellular space] + Phosphoenolpyruvate [cytosol] <-> Pyruvate [cytosol] + N-Acetyl-D-glucosamine 6-phosphate [cytosol]. N Acetyl D glucosamine transport via PEP Pyr PTS, encoded by Streptococcus_criceti_MAG_01__testmultiplegenomes.RAST.CDS.1527.
- Arbutin [extracellular space] + Phosphoenolpyruvate [cytosol] <-> Pyruvate [cytosol] + Arbutin 6-phosphate [cytosol]. arbutin transport via PEP Pyr PTS, encoded by Streptococcus_criceti_MAG_01__testmultiplegenomes.RAST.CDS.1527.
- Cellobiose [extracellular space] + Phosphoenolpyruvate [cytosol] <-> Pyruvate [cytosol] + 6-Phospho-beta-D-glucosyl-(1,4)-D-glucose [cytosol]. cellobiose transport via PEP Pyr PTS, encoded by Streptococcus_criceti_MAG_01__testmultiplegenomes.RAST.CDS.604 or Streptococcus_criceti_MAG_01__testmultiplegenomes.RAST.CDS.1193 or Streptococcus_criceti_MAG_01__testmultiplegenomes.RAST.CDS.608 or Streptococcus_criceti_MAG_01__testmultiplegenomes.RAST.CDS.606.
- D-Fructose [extracellular space] + Phosphoenolpyruvate [cytosol] <-> Pyruvate [cytosol] + D-Fructose 1-phosphate [cytosol]. D fructose transport via PEP Pyr PTS, encoded by Streptococcus_criceti_MAG_01__testmultiplegenomes.RAST.CDS.2003 or Streptococcus_criceti_MAG_01__testmultiplegenomes.RAST.CDS.1527 or Streptococcus_criceti_MAG_01__testmultiplegenomes.RAST.CDS.760 or Streptococcus_criceti_MAG_01__testmultiplegenomes.RAST.CDS.2003 or Streptococcus_criceti_MAG_01__testmultiplegenomes.RAST.CDS.2003.
- Galactitol [extracellular space] + Phosphoenolpyruvate [cytosol] <-> Pyruvate [cytosol] + Galactitol 1-phosphate [cytosol]. Galactitol transport via PEP Pyr PTS, encoded by (Streptococcus_criceti_MAG_01__testmultiplegenomes.RAST.CDS.696 and Streptococcus_criceti_MAG_01__testmultiplegenomes.RAST.CDS.1527) or Streptococcus_criceti_MAG_01__testmultiplegenomes.RAST.CDS.916 or Streptococcus_criceti_MAG_01__testmultiplegenomes.RAST.CDS.915 or (Streptococcus_criceti_MAG_01__testmultiplegenomes.RAST.CDS.698 or Streptococcus_criceti_MAG_01__testmultiplegenomes.RAST.CDS.917).
- D-Glucosamine [extracellular space] + Phosphoenolpyruvate [cytosol] <-> Pyruvate [cytosol] + D-Glucosamine 6-phosphate [cytosol]. D glucosamine transport via PEP Pyr PTS, encoded by Streptococcus_criceti_MAG_01__testmultiplegenomes.RAST.CDS.1527.
- Maltose [extracellular space] + Phosphoenolpyruvate [cytosol] <-> Pyruvate [cytosol] + Maltose 6'-phosphate [cytosol]. maltose transport via PEP Pyr PTS, encoded by Streptococcus_criceti_MAG_01__testmultiplegenomes.RAST.CDS.1527 or Streptococcus_criceti_MAG_01__testmultiplegenomes.RAST.CDS.617 or Streptococcus_criceti_MAG_01__testmultiplegenomes.RAST.CDS.617 or Streptococcus_criceti_MAG_01__testmultiplegenomes.RAST.CDS.617.
- D-Mannose [extracellular space] + Phosphoenolpyruvate [cytosol] <-> Pyruvate [cytosol] + D-Mannose 6-phosphate [cytosol]. D mannose transport via PEP Pyr PTS, encoded by Streptococcus_criceti_MAG_01__testmultiplegenomes.RAST.CDS.257 or Streptococcus_criceti_MAG_01__testmultiplegenomes.RAST.CDS.1527 or Streptococcus_criceti_MAG_01__testmultiplegenomes.RAST.CDS.1576 or (Streptococcus_criceti_MAG_01__testmultiplegenomes.RAST.CDS.259 or Streptococcus_criceti_MAG_01__testmultiplegenomes.RAST.CDS.255 or Streptococcus_criceti_MAG_01__testmultiplegenomes.RAST.CDS.753) or (Streptococcus_criceti_MAG_01__testmultiplegenomes.RAST.CDS.255 or Streptococcus_criceti_MAG_01__testmultiplegenomes.RAST.CDS.753 or Streptococcus_criceti_MAG_01__testmultiplegenomes.RAST.CDS.259) or (Streptococcus_criceti_MAG_01__testmultiplegenomes.RAST.CDS.256 or Streptococcus_criceti_MAG_01__testmultiplegenomes.RAST.CDS.753).
- D-Mannitol [extracellular space] + Phosphoenolpyruvate [cytosol] <-> Pyruvate [cytosol] + D-Mannitol 1-phosphate [cytosol]. mannitol transport via PEP Pyr PTS, encoded by Streptococcus_criceti_MAG_01__testmultiplegenomes.RAST.CDS.1527 or Streptococcus_criceti_MAG_01__testmultiplegenomes.RAST.CDS.760 or Streptococcus_criceti_MAG_01__testmultiplegenomes.RAST.CDS.1479 or Streptococcus_criceti_MAG_01__testmultiplegenomes.RAST.CDS.1479 or Streptococcus_criceti_MAG_01__testmultiplegenomes.RAST.CDS.1477.
- Salicin [extracellular space] + Phosphoenolpyruvate [cytosol] <-> Pyruvate [cytosol] + salc6p [cytosol]. salicin transport via PEP Pyr PTS, encoded by Streptococcus_criceti_MAG_01__testmultiplegenomes.RAST.CDS.1527.
- Sucrose [extracellular space] + Phosphoenolpyruvate [cytosol] <-> Pyruvate [cytosol] + Sucrose 6-phosphate [cytosol]. sucrose transport via PEP Pyr PTS, encoded by (Streptococcus_criceti_MAG_01__testmultiplegenomes.RAST.CDS.74 or Streptococcus_criceti_MAG_01__testmultiplegenomes.RAST.CDS.1708 or Streptococcus_criceti_MAG_01__testmultiplegenomes.RAST.CDS.1945) or (Streptococcus_criceti_MAG_01__testmultiplegenomes.RAST.CDS.1945 or Streptococcus_criceti_MAG_01__testmultiplegenomes.RAST.CDS.74 or Streptococcus_criceti_MAG_01__testmultiplegenomes.RAST.CDS.1708) or Streptococcus_criceti_MAG_01__testmultiplegenomes.RAST.CDS.1527 or (Streptococcus_criceti_MAG_01__testmultiplegenomes.RAST.CDS.1945 or Streptococcus_criceti_MAG_01__testmultiplegenomes.RAST.CDS.1708).
- D-Sorbitol [extracellular space] + Phosphoenolpyruvate [cytosol] <-> Pyruvate [cytosol] + D-Sorbitol 6-phosphate [cytosol]. D sorbitol transport via PEP Pyr PTS periplasm, encoded by Streptococcus_criceti_MAG_01__testmultiplegenomes.RAST.CDS.1225 or Streptococcus_criceti_MAG_01__testmultiplegenomes.RAST.CDS.1223 or Streptococcus_criceti_MAG_01__testmultiplegenomes.RAST.CDS.1527 or Streptococcus_criceti_MAG_01__testmultiplegenomes.RAST.CDS.1224 or Streptococcus_criceti_MAG_01__testmultiplegenomes.RAST.CDS.1224.
- Lactose [extracellular space] + Phosphoenolpyruvate [cytosol] <-> Pyruvate [cytosol] + Lactose-6-phosphate [cytosol]. Lactose transport via PEP Pyr PTS, encoded by Streptococcus_criceti_MAG_01__testmultiplegenomes.RAST.CDS.828 or Streptococcus_criceti_MAG_01__testmultiplegenomes.RAST.CDS.828 or Streptococcus_criceti_MAG_01__testmultiplegenomes.RAST.CDS.827.
- D-Galactose [extracellular space] + Phosphoenolpyruvate [cytosol] <-> Pyruvate [cytosol] + D-Galactose 6-phosphate [cytosol]. rxn11342, encoded by Streptococcus_criceti_MAG_01__testmultiplegenomes.RAST.CDS.824 or Streptococcus_criceti_MAG_01__testmultiplegenomes.RAST.CDS.823 or Streptococcus_criceti_MAG_01__testmultiplegenomes.RAST.CDS.825.
- ATP [cytosol] + H2O [cytosol] + Phosphate [extracellular space] -> H+ [cytosol] + ADP [cytosol] + 2 Phosphate [cytosol]. phosphate transporting ATPase (EC 3.6.3.27, 3.A.1.7.-, 7.3.2.1), encoded by Streptococcus_criceti_MAG_01__testmultiplegenomes.RAST.CDS.1024 or Streptococcus_criceti_MAG_01__testmultiplegenomes.RAST.CDS.1023 or (Streptococcus_criceti_MAG_01__testmultiplegenomes.RAST.CDS.1020 or Streptococcus_criceti_MAG_01__testmultiplegenomes.RAST.CDS.1021) or (Streptococcus_criceti_MAG_01__testmultiplegenomes.RAST.CDS.315 or Streptococcus_criceti_MAG_01__testmultiplegenomes.RAST.CDS.1435 or Streptococcus_criceti_MAG_01__testmultiplegenomes.RAST.CDS.2298 or Streptococcus_criceti_MAG_01__testmultiplegenomes.RAST.CDS.1881 or Streptococcus_criceti_MAG_01__testmultiplegenomes.RAST.CDS.142 or Streptococcus_criceti_MAG_01__testmultiplegenomes.RAST.CDS.1865 or Streptococcus_criceti_MAG_01__testmultiplegenomes.RAST.CDS.2282 or Streptococcus_criceti_MAG_01__testmultiplegenomes.RAST.CDS.413 or Streptococcus_criceti_MAG_01__testmultiplegenomes.RAST.CDS.2287 or Streptococcus_criceti_MAG_01__testmultiplegenomes.RAST.CDS.1161 or Streptococcus_criceti_MAG_01__testmultiplegenomes.RAST.CDS.748) or Streptococcus_criceti_MAG_01__testmultiplegenomes.RAST.CDS.1022.
- ATP [cytosol] + H2O [cytosol] + D-Glucose [extracellular space] -> H+ [cytosol] + ADP [cytosol] + Phosphate [cytosol] + D-Glucose [cytosol]. D Glucose ABC transport (EC 7.5.2.-), encoded by Streptococcus_criceti_MAG_01__testmultiplegenomes.RAST.CDS.708.
- ATP [cytosol] + H2O [cytosol] + Protoheme [extracellular space] <-> H+ [cytosol] + ADP [cytosol] + Phosphate [cytosol] + Protoheme [cytosol]. Heme transport via ABC system, encoded by unknown gene.
- ATP [cytosol] + H2O [cytosol] + L-Glutamine [extracellular space] -> H+ [cytosol] + ADP [cytosol] + Phosphate [cytosol] + L-Glutamine [cytosol]. ATP phosphohydrolase polar amino acid importing (EC 3.6.3.21, 7.4.2.1), encoded by Streptococcus_criceti_MAG_01__testmultiplegenomes.RAST.CDS.2113 or Streptococcus_criceti_MAG_01__testmultiplegenomes.RAST.CDS.2112 or (Streptococcus_criceti_MAG_01__testmultiplegenomes.RAST.CDS.1825 or Streptococcus_criceti_MAG_01__testmultiplegenomes.RAST.CDS.2112).
- L-Glutamine [extracellular space] + H+ [extracellular space] <-> H+ [cytosol] + L-Glutamine [cytosol]. TRANS RXNBWI 115637cemaizeexpGLN, encoded by unknown gene.
- ATP [cytosol] + H2O [cytosol] + Choline [extracellular space] -> H+ [cytosol] + ADP [cytosol] + Phosphate [cytosol] + Choline [cytosol]. choline transport via ABC system, encoded by Streptococcus_criceti_MAG_01__testmultiplegenomes.RAST.CDS.80.
- ATP [cytosol] + H2O [cytosol] + L-Leucine [extracellular space] -> H+ [cytosol] + ADP [cytosol] + Phosphate [cytosol] + L-Leucine [cytosol]. nonpolar amino acid transporting ATPase (EC 3.6.3.22), encoded by Streptococcus_criceti_MAG_01__testmultiplegenomes.RAST.CDS.469 or Streptococcus_criceti_MAG_01__testmultiplegenomes.RAST.CDS.470 or Streptococcus_criceti_MAG_01__testmultiplegenomes.RAST.CDS.467 or Streptococcus_criceti_MAG_01__testmultiplegenomes.RAST.CDS.468 or Streptococcus_criceti_MAG_01__testmultiplegenomes.RAST.CDS.471.
- H+ [extracellular space] + L-Leucine [extracellular space] <-> H+ [cytosol] + L-Leucine [cytosol]. TRANS RXNBWI 115637cemaizeexpLEU, encoded by unknown gene.
- ATP [cytosol] + H2O [cytosol] + Putrescine [extracellular space] -> H+ [cytosol] + ADP [cytosol] + Phosphate [cytosol] + Putrescine [cytosol]. putrescine transport via ABC system (EC 3.6.3.31), encoded by Streptococcus_criceti_MAG_01__testmultiplegenomes.RAST.CDS.260 or Streptococcus_criceti_MAG_01__testmultiplegenomes.RAST.CDS.221 or Streptococcus_criceti_MAG_01__testmultiplegenomes.RAST.CDS.262 or Streptococcus_criceti_MAG_01__testmultiplegenomes.RAST.CDS.261.
- H+ [extracellular space] + Putrescine [extracellular space] <-> H+ [cytosol] + Putrescine [cytosol]. Transport of putrescine extracellular, encoded by unknown gene.
- ATP [cytosol] + H2O [cytosol] + L-Proline [extracellular space] -> H+ [cytosol] + ADP [cytosol] + Phosphate [cytosol] + L-Proline [cytosol]. nonpolar amino acid transporting ATPase (EC 3.6.3.22), encoded by Streptococcus_criceti_MAG_01__testmultiplegenomes.RAST.CDS.891.
- H+ [extracellular space] + L-Proline [extracellular space] <-> H+ [cytosol] + L-Proline [cytosol]. TRANS RXNBWI 115637cemaizeexpPRO, encoded by unknown gene.
- ATP [cytosol] + H2O [cytosol] + L-Valine [extracellular space] -> H+ [cytosol] + ADP [cytosol] + Phosphate [cytosol] + L-Valine [cytosol]. nonpolar amino acid transporting ATPase (EC 3.6.3.22), encoded by Streptococcus_criceti_MAG_01__testmultiplegenomes.RAST.CDS.469 or Streptococcus_criceti_MAG_01__testmultiplegenomes.RAST.CDS.470 or Streptococcus_criceti_MAG_01__testmultiplegenomes.RAST.CDS.467 or Streptococcus_criceti_MAG_01__testmultiplegenomes.RAST.CDS.468 or Streptococcus_criceti_MAG_01__testmultiplegenomes.RAST.CDS.471.
- H+ [extracellular space] + L-Valine [extracellular space] <-> H+ [cytosol] + L-Valine [cytosol]. TRANS RXNBWI 115637cemaizeexpVAL, encoded by unknown gene.
- ATP [cytosol] + H2O [cytosol] + Maltose [extracellular space] -> H+ [cytosol] + ADP [cytosol] + Phosphate [cytosol] + Maltose [cytosol]. TRANS RXNAVI 26732cebrachyexpCPD 3609 (EC 3.6.3.18, 3.6.3.19, 3.A.1.1.-), encoded by Streptococcus_criceti_MAG_01__testmultiplegenomes.RAST.CDS.708.
- ATP [cytosol] + H2O [cytosol] + L-Arabinose [extracellular space] -> H+ [cytosol] + ADP [cytosol] + Phosphate [cytosol] + L-Arabinose [cytosol]. L arabinose transport via ABC system, encoded by Streptococcus_criceti_MAG_01__testmultiplegenomes.RAST.CDS.708.
- ATP [cytosol] + H2O [cytosol] + L-Isoleucine [extracellular space] -> H+ [cytosol] + ADP [cytosol] + Phosphate [cytosol] + L-Isoleucine [cytosol]. nonpolar amino acid transporting ATPase (EC 3.6.3.22), encoded by Streptococcus_criceti_MAG_01__testmultiplegenomes.RAST.CDS.469 or Streptococcus_criceti_MAG_01__testmultiplegenomes.RAST.CDS.470 or Streptococcus_criceti_MAG_01__testmultiplegenomes.RAST.CDS.467 or Streptococcus_criceti_MAG_01__testmultiplegenomes.RAST.CDS.468 or Streptococcus_criceti_MAG_01__testmultiplegenomes.RAST.CDS.471.
- H+ [extracellular space] + L-Isoleucine [extracellular space] <-> H+ [cytosol] + L-Isoleucine [cytosol]. TRANS RXNBWI 115637cemaizeexpILE, encoded by unknown gene.
- ATP [cytosol] + H2O [cytosol] + Glycine betaine [extracellular space] -> H+ [cytosol] + ADP [cytosol] + Phosphate [cytosol] + Glycine betaine [cytosol]. Glycine betaine transport via ABC system (EC 3.A.1.12.-), encoded by Streptococcus_criceti_MAG_01__testmultiplegenomes.RAST.CDS.2175 or Streptococcus_criceti_MAG_01__testmultiplegenomes.RAST.CDS.2174 or Streptococcus_criceti_MAG_01__testmultiplegenomes.RAST.CDS.891 or Streptococcus_criceti_MAG_01__testmultiplegenomes.RAST.CDS.2175.
- ATP [cytosol] + H2O [cytosol] + D-Methionine [extracellular space] -> H+ [cytosol] + ADP [cytosol] + Phosphate [cytosol] + D-Methionine [cytosol]. D methionine transport via ABC system (EC 7.4.2.j), encoded by Streptococcus_criceti_MAG_01__testmultiplegenomes.RAST.CDS.1743 and Streptococcus_criceti_MAG_01__testmultiplegenomes.RAST.CDS.1747.
- ATP [cytosol] + H2O [cytosol] + Ferrichrome [extracellular space] -> H+ [cytosol] + ADP [cytosol] + Phosphate [cytosol] + Ferrichrome [cytosol]. ferrichrome transport via ABC system, encoded by Streptococcus_criceti_MAG_01__testmultiplegenomes.RAST.CDS.867.
- ATP [cytosol] + H2O [cytosol] + Iron (Fe3+) [extracellular space] -> H+ [cytosol] + ADP [cytosol] + Phosphate [cytosol] + Iron (Fe3+) [cytosol]. ATP phosphohydrolase ferric ion transporting (EC 3.6.3.30, 7.2.2.e), encoded by unknown gene.
- H+ [extracellular space] + Uracil [extracellular space] <-> H+ [cytosol] + Uracil [cytosol]. Uracil permease (EC 2.A.40.-.-), encoded by Streptococcus_criceti_MAG_01__testmultiplegenomes.RAST.CDS.2066 or Streptococcus_criceti_MAG_01__testmultiplegenomes.RAST.CDS.2066.
- H+ [extracellular space] + Hypoxanthine [extracellular space] <-> H+ [cytosol] + Hypoxanthine [cytosol]. TRANS RXNBWI 115572cemaizeexpHYPOXANTHINE, encoded by Streptococcus_criceti_MAG_01__testmultiplegenomes.RAST.CDS.253.
- 2 H+ [cytosol] + Sodium [extracellular space] <-> 2 H+ [extracellular space] + Sodium [cytosol]. TRANS RXNBWI 115525cemaizeexpNA plus, encoded by (Streptococcus_criceti_MAG_01__testmultiplegenomes.RAST.CDS.1481 or Streptococcus_criceti_MAG_01__testmultiplegenomes.RAST.CDS.1252) or Streptococcus_criceti_MAG_01__testmultiplegenomes.RAST.CDS.80 or Streptococcus_criceti_MAG_01__testmultiplegenomes.RAST.CDS.981.
- Citrate [extracellular space] + H+ [extracellular space] <-> H+ [cytosol] + Citrate [cytosol]. Transport of citrate extracellular (EC 2.A.1.6.-), encoded by Streptococcus_criceti_MAG_01__testmultiplegenomes.RAST.CDS.427 or Streptococcus_criceti_MAG_01__testmultiplegenomes.RAST.CDS.1931.
- L-Aspartate [extracellular space] + H+ [extracellular space] <-> H+ [cytosol] + L-Aspartate [cytosol]. TRANS RXNBWI 115637cemaizeexpL ASPARTATE, encoded by unknown gene.
- ATP [cytosol] + H2O [cytosol] + L-Methionine [extracellular space] -> H+ [cytosol] + ADP [cytosol] + Phosphate [cytosol] + L-Methionine [cytosol]. nonpolar amino acid transporting ATPase (EC 3.6.3.22), encoded by (Streptococcus_criceti_MAG_01__testmultiplegenomes.RAST.CDS.1747 and Streptococcus_criceti_MAG_01__testmultiplegenomes.RAST.CDS.1743) or Streptococcus_criceti_MAG_01__testmultiplegenomes.RAST.CDS.1746.
- H+ [extracellular space] + L-Methionine [extracellular space] <-> H+ [cytosol] + L-Methionine [cytosol]. TRANS RXNBWI 115637cemaizeexpMET, encoded by unknown gene.
- ATP [cytosol] + H2O [cytosol] + Biotin [extracellular space] -> H+ [cytosol] + ADP [cytosol] + Phosphate [cytosol] + Biotin [cytosol]. Biotin ABC transporter, encoded by Streptococcus_criceti_MAG_01__testmultiplegenomes.RAST.CDS.620.
- Biotin [extracellular space] + H+ [extracellular space] <-> H+ [cytosol] + Biotin [cytosol]. Biotin uptake, encoded by unknown gene.
- D-Glucose [extracellular space] + Phosphoenolpyruvate [cytosol] -> Pyruvate [cytosol] + D-Glucose 6-phosphate [cytosol]. D glucose transport via PEP Pyr PTS, encoded by Streptococcus_criceti_MAG_01__testmultiplegenomes.RAST.CDS.1527 or Streptococcus_criceti_MAG_01__testmultiplegenomes.RAST.CDS.617 or Streptococcus_criceti_MAG_01__testmultiplegenomes.RAST.CDS.1194 or Streptococcus_criceti_MAG_01__testmultiplegenomes.RAST.CDS.1528 or Streptococcus_criceti_MAG_01__testmultiplegenomes.RAST.CDS.617 or Streptococcus_criceti_MAG_01__testmultiplegenomes.RAST.CDS.617.
- ATP [cytosol] + H2O [cytosol] + L-Cysteine [extracellular space] -> H+ [cytosol] + ADP [cytosol] + Phosphate [cytosol] + L-Cysteine [cytosol]. ATP phosphohydrolase polar amino acid importing (EC 3.6.3.21), encoded by (Streptococcus_criceti_MAG_01__testmultiplegenomes.RAST.CDS.1742 or Streptococcus_criceti_MAG_01__testmultiplegenomes.RAST.CDS.1637) or Streptococcus_criceti_MAG_01__testmultiplegenomes.RAST.CDS.1638 or Streptococcus_criceti_MAG_01__testmultiplegenomes.RAST.CDS.1639.
- L-Cysteine [extracellular space] + H+ [extracellular space] <-> H+ [cytosol] + L-Cysteine [cytosol]. TRANS RXNBWI 115637cemaizeexpCYS, encoded by unknown gene.
- Folate [extracellular space] + H+ [extracellular space] <-> H+ [cytosol] + Folate [cytosol]. folate transport via proton simport, encoded by unknown gene.
- L-Glutamate [extracellular space] + H+ [extracellular space] <-> H+ [cytosol] + L-Glutamate [cytosol]. TRANS RXNBWI 115637cemaizeexpGLT, encoded by unknown gene.
- H+ [extracellular space] + L-Histidine [extracellular space] <-> H+ [cytosol] + L-Histidine [cytosol]. TRANS RXNBWI 115637cemaizeexpHIS, encoded by unknown gene.
- H+ [extracellular space] + L-Threonine [extracellular space] <-> H+ [cytosol] + L-Threonine [cytosol]. TRANS RXNBWI 115637cemaizeexpTHR, encoded by unknown gene.
- H+ [extracellular space] + L-Tyrosine [extracellular space] <-> H+ [cytosol] + L-Tyrosine [cytosol]. TRANS RXNBWI 115637cemaizeexpTYR (EC 2.A.3.1.-), encoded by unknown gene.
- L-Arginine [extracellular space] + H+ [extracellular space] <-> H+ [cytosol] + L-Arginine [cytosol]. TRANS RXNBWI 115637cemaizeexpARG, encoded by unknown gene.
- H+ [extracellular space] + L-Lysine [cytosol] <-> H+ [cytosol] + L-Lysine [extracellular space]. L lysine transport out via proton antiport reversible, encoded by unknown gene.
- H+ [extracellular space] + L-Phenylalanine [extracellular space] <-> H+ [cytosol] + L-Phenylalanine [cytosol]. TRANS RXNBWI 115637cemaizeexpPHE (EC 2.A.3.1.-), encoded by unknown gene.
- H+ [extracellular space] + L-Serine [extracellular space] <-> H+ [cytosol] + L-Serine [cytosol]. TRANS RXNBWI 115637cemaizeexpSER (EC 2.A.42.-.-), encoded by unknown gene.
- H+ [extracellular space] + pnto_R [extracellular space] <-> H+ [cytosol] + pnto_R [cytosol]. Pantothenate reversible transport via proton symport, encoded by unknown gene.
- Nicotinate [extracellular space] <-> Nicotinate [cytosol]. Nicotinate transport Plasma membrane, encoded by unknown gene.
- H2O [extracellular space] <-> H2O [cytosol]. TRANS RXNBWI 115401cemaizeexpOH, encoded by Streptococcus_criceti_MAG_01__testmultiplegenomes.RAST.CDS.1206.
- Ammonium [extracellular space] <-> Ammonium [cytosol]. TRANS RXN 173ce, encoded by Streptococcus_criceti_MAG_01__testmultiplegenomes.RAST.CDS.1412.
- CO2 [extracellular space] <-> CO2 [cytosol]. CO2 transporter via diffusion, encoded by unknown gene.
- O2 [extracellular space] -> O2 [cytosol]. TRANS RXNAVI 26568ce, encoded by unknown gene.
- L-Alanine [extracellular space] + H+ [extracellular space] <-> H+ [cytosol] + L-Alanine [cytosol]. TRANS RXNBWI 115637cemaizeexpL ALPHA ALANINE, encoded by unknown gene.
- D Arabinose [extracellular space] -> D Arabinose [cytosol]. Transport of arabinose low affinity extracellular, encoded by unknown gene.
- L-Asparagine [extracellular space] + H+ [extracellular space] <-> H+ [cytosol] + L-Asparagine [cytosol]. TRANS RXNBWI 115637cemaizeexpASN, encoded by unknown gene.
- H+ [cytosol] + Calcium [extracellular space] -> H+ [extracellular space] + Calcium [cytosol]. calcium transport inout via proton antiporter (EC 2.A.19.-.-), encoded by unknown gene.
- ATP [cytosol] + H2O [cytosol] + Cadmium [cytosol] -> H+ [cytosol] + ADP [cytosol] + Phosphate [cytosol] + Cadmium [extracellular space]. Cadmium translocating P type ATPase (EC 3.6.3.3, 3.6.3.46, 3.A.3.-.-), encoded by Streptococcus_criceti_MAG_01__testmultiplegenomes.RAST.CDS.234 or Streptococcus_criceti_MAG_01__testmultiplegenomes.RAST.CDS.392.
- H+ [extracellular space] + Potassium [extracellular space] + Cadmium [cytosol] <-> H+ [cytosol] + Cadmium [extracellular space] + Potassium [cytosol]. cadminum transport out via antiport, encoded by Streptococcus_criceti_MAG_01__testmultiplegenomes.RAST.CDS.1794.
- Potassium [cytosol] -> Potassium [extracellular space]. TRANS RXN 187ce (EC 1.A.1.-.-), encoded by Streptococcus_criceti_MAG_01__testmultiplegenomes.RAST.CDS.2351.
- H+ [extracellular space] + Potassium [extracellular space] + Zinc [cytosol] <-> H+ [cytosol] + Zinc [extracellular space] + Potassium [cytosol]. ZN2t4, encoded by Streptococcus_criceti_MAG_01__testmultiplegenomes.RAST.CDS.1794.
- H+ [extracellular space] + Potassium [extracellular space] <-> H+ [cytosol] + Potassium [cytosol]. TRANS RXN 3ce (EC 2.A.37.-.-), encoded by Streptococcus_criceti_MAG_01__testmultiplegenomes.RAST.CDS.1764 or Streptococcus_criceti_MAG_01__testmultiplegenomes.RAST.CDS.1763.
- ATP [cytosol] + H2O [cytosol] + Zinc [extracellular space] -> H+ [cytosol] + ADP [cytosol] + Phosphate [cytosol] + Zinc [cytosol]. zinc transport via ABC system (EC 3.A.1.15.-, 7.2.2.s), encoded by (Streptococcus_criceti_MAG_01__testmultiplegenomes.RAST.CDS.587 or Streptococcus_criceti_MAG_01__testmultiplegenomes.RAST.CDS.16) or (Streptococcus_criceti_MAG_01__testmultiplegenomes.RAST.CDS.586 or Streptococcus_criceti_MAG_01__testmultiplegenomes.RAST.CDS.17) or Streptococcus_criceti_MAG_01__testmultiplegenomes.RAST.CDS.1849.
- Glycerol 3-phosphate [extracellular space] + H+ [extracellular space] <-> H+ [cytosol] + Glycerol 3-phosphate [cytosol]. TRANS RXNBWI 115531ce, encoded by Streptococcus_criceti_MAG_01__testmultiplegenomes.RAST.CDS.1892.
- Glycine [extracellular space] + H+ [extracellular space] <-> H+ [cytosol] + Glycine [cytosol]. TRANS RXNBWI 115637cemaizeexpGLY (EC 2.A.3.1.-), encoded by unknown gene.
- H+ [extracellular space] + L-Malate [extracellular space] <-> H+ [cytosol] + L-Malate [cytosol]. Maltose permease MAL31 (EC 2.A.56.-.-), encoded by Streptococcus_criceti_MAG_01__testmultiplegenomes.RAST.CDS.1931.
- ATP [cytosol] + H2O [cytosol] + L-Methionine Sulfoxide [extracellular space] -> H+ [cytosol] + ADP [cytosol] + Phosphate [cytosol] + L-Methionine Sulfoxide [cytosol]. L methionine S oxide transport via ABC system, encoded by Streptococcus_criceti_MAG_01__testmultiplegenomes.RAST.CDS.1747 and Streptococcus_criceti_MAG_01__testmultiplegenomes.RAST.CDS.1743.
- ATP [cytosol] + H2O [cytosol] + L-methionine-R-sulfoxide [extracellular space] -> H+ [cytosol] + ADP [cytosol] + Phosphate [cytosol] + L-methionine-R-sulfoxide [cytosol]. L methionine R oxide transport via ABC system, encoded by Streptococcus_criceti_MAG_01__testmultiplegenomes.RAST.CDS.1743 and Streptococcus_criceti_MAG_01__testmultiplegenomes.RAST.CDS.1747.
- H+ [extracellular space] + Manganese [extracellular space] -> H+ [cytosol] + Manganese [cytosol]. manganese transport in via proton symport (EC 2.A.55.-.-), encoded by Streptococcus_criceti_MAG_01__testmultiplegenomes.RAST.CDS.1250.
- H+ [extracellular space] + Riboflavin [extracellular space] <-> H+ [cytosol] + Riboflavin [cytosol]. riboflavin transport in via proton symport, encoded by Streptococcus_criceti_MAG_01__testmultiplegenomes.RAST.CDS.941.
- H+ [extracellular space] + Sulfate [extracellular space] -> H+ [cytosol] + Sulfate [cytosol]. sulfate transport in via proton symport (EC 2.A.53.-.-), encoded by unknown gene.
- H+ [extracellular space] + L-Tryptophan [extracellular space] <-> H+ [cytosol] + L-Tryptophan [cytosol]. TRANS RXNBWI 115637cemaizeexpTRP (EC 2.A.3.1.-), encoded by unknown gene.
- 1,2-Diacyl-sn-glycerol (dioctadecanoyl, n-C18:0) [extracellular space] -> 1,2-Diacyl-sn-glycerol (dioctadecanoyl, n-C18:0) [cytosol]. 1 2 diacylglycerol transport via flipping periplasm to cytoplasm n C18 0, encoded by unknown gene.
- ATP [cytosol] + H2O [cytosol] + Cob(I)alamin [extracellular space] <-> H+ [cytosol] + ADP [cytosol] + Phosphate [cytosol] + Cob(I)alamin [cytosol]. ABC 5 RXNcp (EC 3.6.3.33), encoded by unknown gene.
- H+ [extracellular space] + 2 Chloride [cytosol] -> H+ [cytosol] + 2 Chloride [extracellular space]. Chlorideproton antiport, encoded by Streptococcus_criceti_MAG_01__testmultiplegenomes.RAST.CDS.505 or Streptococcus_criceti_MAG_01__testmultiplegenomes.RAST.CDS.1205.
- Chloride [cytosol] <-> Chloride [extracellular space]. chloride Cl 1 transport via diffusion extracellular to periplasm, encoded by Streptococcus_criceti_MAG_01__testmultiplegenomes.RAST.CDS.903 or Streptococcus_criceti_MAG_01__testmultiplegenomes.RAST.CDS.903.
- Co2+ [cytosol] <-> Co2+ [extracellular space]. cobalt Co plus 2 transport via diffusion extracellular to periplasm, encoded by Streptococcus_criceti_MAG_01__testmultiplegenomes.RAST.CDS.2043.
- Fe2+ [cytosol] <-> Fe2+ [extracellular space]. iron II transport via diffusion extracellular to periplasm, encoded by Streptococcus_criceti_MAG_01__testmultiplegenomes.RAST.CDS.1393.
- Hydrogen [cytosol] <-> Hydrogen [extracellular space]. hydrogen transport via diffusion extracellular to periplasm, encoded by unknown gene.
- ATP [cytosol] + H2O [cytosol] + Mercury charged 2 [cytosol] -> H+ [cytosol] + ADP [cytosol] + Phosphate [cytosol] + Mercury charged 2 [extracellular space]. Mercury Hg plus 2 ABC transporter periplasm, encoded by Streptococcus_criceti_MAG_01__testmultiplegenomes.RAST.CDS.392 or Streptococcus_criceti_MAG_01__testmultiplegenomes.RAST.CDS.234.
- NMN [extracellular space] <-> NMN [cytosol]. NMN permease periplasm, encoded by Streptococcus_criceti_MAG_01__testmultiplegenomes.RAST.CDS.319.
- H+ [extracellular space] + Thiamin [extracellular space] <-> H+ [cytosol] + Thiamin [cytosol]. Thiamine transporter, encoded by unknown gene.
- S-Adenosyl-L-methionine [extracellular space] + H+ [extracellular space] <-> H+ [cytosol] + S-Adenosyl-L-methionine [cytosol]. S adenosylmethionine permease SAM3, encoded by unknown gene.
- ATP [cytosol] + H2O [cytosol] + Pb [cytosol] -> H+ [cytosol] + ADP [cytosol] + Phosphate [cytosol] + Pb [extracellular space]. Lead Pb plus 2 ABC transporter, encoded by Streptococcus_criceti_MAG_01__testmultiplegenomes.RAST.CDS.392 or Streptococcus_criceti_MAG_01__testmultiplegenomes.RAST.CDS.234.
- ATP [cytosol] + H2O [cytosol] + L Cystine [extracellular space] <-> H+ [cytosol] + ADP [cytosol] + Phosphate [cytosol] + L Cystine [cytosol]. L cystine transport via ABC system (EC 3.A.1.3.-), encoded by Streptococcus_criceti_MAG_01__testmultiplegenomes.RAST.CDS.2271.
- Methane [extracellular space] <-> Methane [cytosol]. Methane Transport, encoded by unknown gene.
- Methanol [extracellular space] <-> Methanol [cytosol]. Methanol diffusion, encoded by unknown gene.
- Pyridoxal [extracellular space] <-> Pyridoxal [cytosol]. Pyridoxal transport, encoded by unknown gene.
- ATP [cytosol] + H2O [cytosol] + glycys [extracellular space] -> H+ [cytosol] + ADP [cytosol] + Phosphate [cytosol] + glycys [cytosol]. Gly Cys ABC transporters (EC 3.A.1.5.-), encoded by Streptococcus_criceti_MAG_01__testmultiplegenomes.RAST.CDS.1629 or Streptococcus_criceti_MAG_01__testmultiplegenomes.RAST.CDS.1628.
- S-Ribosyl-L-homocysteine [cytosol] -> S-Ribosyl-L-homocysteine [extracellular space]. S Adenosyl L homocysteine transporter, encoded by unknown gene.
- ATP [cytosol] + H2O [cytosol] + Spermidine [extracellular space] -> H+ [cytosol] + ADP [cytosol] + Phosphate [cytosol] + Spermidine [cytosol]. spermidine transport via ABC system (EC 3.6.3.31), encoded by Streptococcus_criceti_MAG_01__testmultiplegenomes.RAST.CDS.260 or Streptococcus_criceti_MAG_01__testmultiplegenomes.RAST.CDS.221 or Streptococcus_criceti_MAG_01__testmultiplegenomes.RAST.CDS.262 or Streptococcus_criceti_MAG_01__testmultiplegenomes.RAST.CDS.261.
- H+ [extracellular space] + Spermidine [cytosol] <-> H+ [cytosol] + Spermidine [extracellular space]. spermidine transport in via proton antiport, encoded by unknown gene.
- ATP [cytosol] + H2O [cytosol] + Copper [cytosol] -> H+ [cytosol] + ADP [cytosol] + Phosphate [cytosol] + Copper [extracellular space]. Copper transporting ATPase (EC 3.6.3.-, 3.6.3.4, 3.A.3.-.-), encoded by Streptococcus_criceti_MAG_01__testmultiplegenomes.RAST.CDS.392 or Streptococcus_criceti_MAG_01__testmultiplegenomes.RAST.CDS.234.
- ATP [cytosol] + H2O [cytosol] + Copper [extracellular space] -> H+ [cytosol] + ADP [cytosol] + Phosphate [cytosol] + Copper [cytosol]. Copper transport via ABC system, encoded by Streptococcus_criceti_MAG_01__testmultiplegenomes.RAST.CDS.392 or Streptococcus_criceti_MAG_01__testmultiplegenomes.RAST.CDS.234.
- Magnesium [cytosol] <-> Magnesium [extracellular space]. TRANS RXN 141ce (EC 1.A.35.-.-), encoded by Streptococcus_criceti_MAG_01__testmultiplegenomes.RAST.CDS.2043.
- ATP [cytosol] + H2O [cytosol] + Magnesium [extracellular space] -> H+ [cytosol] + ADP [cytosol] + Phosphate [cytosol] + Magnesium [cytosol]. Mg2 plus importing ATPase (EC 3.6.3.2, 7.2.2.m), encoded by unknown gene.
- Menaquinol 8 [cytosol] + 2 cytcox [cytosol] -> 2 H+ [extracellular space] + Menaquinone 8 [cytosol] + 2 cytcr [cytosol]. cytochrome c reductase menaquinol 2 protons, encoded by unknown gene.
- 6 H+ [cytosol] + 0.5 O2 [cytosol] + cytcr [cytosol] -> H2O [cytosol] + 4 H+ [extracellular space] + cytcox [cytosol]. cytochrome c oxidase 2 protons translocated, encoded by unknown gene.